Fatty acid activation (cytosolic) in Homo sapiens (part 3 of 3)
Subsystem of ecModel_batch (SysBioChalmers/EnzymeConstrained_humanModels), a genome-scale metabolic model of Homo sapiens. It holds 603 reactions and 6 genes.

reaction | equation | compartment | EC | gene rule | PMID
(reversible) (No4) | 0.0095785 prot_Q9ULC5 [extracellular] + pmet_HMR_0361_REV [cytosol] => (5Z,8Z,11Z,14Z,17Z)-eicosapentaenoyl-CoA [cytosol] + AMP [cytosol] + PPi [cytosol] | several | - | ACSL5 | -
(No2) | 0.00023148 prot_O95573 [extracellular] + pmet_HMR_0361 [cytosol] => ATP [cytosol] + CoA [cytosol] + EPA [cytosol] | several | - | ACSL3 | -
(No3) | 0.00023148 prot_P33121 [extracellular] + pmet_HMR_0361 [cytosol] => ATP [cytosol] + CoA [cytosol] + EPA [cytosol] | several | - | ACSL1 | -
(No4) | 0.00023148 prot_Q9ULC5 [extracellular] + pmet_HMR_0361 [cytosol] => ATP [cytosol] + CoA [cytosol] + EPA [cytosol] | several | - | ACSL5 | -
(arm) | (7Z,10Z,13Z,16Z,19Z)-docosapentaenoyl-CoA + AMP + PPi => pmet_HMR_0365 | cytosol | - | ACSL4 or ACSL3 or ACSL1 or ACSL5 | -
(No1) | 0.00023148 prot_O60488 [extracellular] + pmet_HMR_0365 [cytosol] => ATP [cytosol] + CoA [cytosol] + DPA [cytosol] | several | - | ACSL4 | -
(reversible) (arm) | ATP + CoA + DPA => pmet_HMR_0365_REV | cytosol | - | ACSL4 or ACSL3 or ACSL1 or ACSL5 | -
(reversible) (No1) | 0.0095785 prot_O60488 [extracellular] + pmet_HMR_0365_REV [cytosol] => (7Z,10Z,13Z,16Z,19Z)-docosapentaenoyl-CoA [cytosol] + AMP [cytosol] + PPi [cytosol] | several | - | ACSL4 | -
(reversible) (No2) | 0.0095785 prot_O95573 [extracellular] + pmet_HMR_0365_REV [cytosol] => (7Z,10Z,13Z,16Z,19Z)-docosapentaenoyl-CoA [cytosol] + AMP [cytosol] + PPi [cytosol] | several | - | ACSL3 | -
(reversible) (No3) | 0.0095785 prot_P33121 [extracellular] + pmet_HMR_0365_REV [cytosol] => (7Z,10Z,13Z,16Z,19Z)-docosapentaenoyl-CoA [cytosol] + AMP [cytosol] + PPi [cytosol] | several | - | ACSL1 | -
(reversible) (No4) | 0.0095785 prot_Q9ULC5 [extracellular] + pmet_HMR_0365_REV [cytosol] => (7Z,10Z,13Z,16Z,19Z)-docosapentaenoyl-CoA [cytosol] + AMP [cytosol] + PPi [cytosol] | several | - | ACSL5 | -
(No2) | 0.00023148 prot_O95573 [extracellular] + pmet_HMR_0365 [cytosol] => ATP [cytosol] + CoA [cytosol] + DPA [cytosol] | several | - | ACSL3 | -
(No3) | 0.00023148 prot_P33121 [extracellular] + pmet_HMR_0365 [cytosol] => ATP [cytosol] + CoA [cytosol] + DPA [cytosol] | several | - | ACSL1 | -
(No4) | 0.00023148 prot_Q9ULC5 [extracellular] + pmet_HMR_0365 [cytosol] => ATP [cytosol] + CoA [cytosol] + DPA [cytosol] | several | - | ACSL5 | -
(arm) | (9Z,12Z,15Z,18Z,21Z)-TPA + ATP + CoA => pmet_HMR_0369 | cytosol | - | ACSL4 or ACSL3 or ACSL1 or ACSL5 | -
(No1) | 0.0095785 prot_O60488 [extracellular] + pmet_HMR_0369 [cytosol] => (9Z,12Z,15Z,18Z,21Z)-tetracosapentaenoyl-CoA [cytosol] + AMP [cytosol] + PPi [cytosol] | several | - | ACSL4 | -
(reversible) (arm) | (9Z,12Z,15Z,18Z,21Z)-tetracosapentaenoyl-CoA + AMP + PPi => pmet_HMR_0369_REV | cytosol | - | ACSL4 or ACSL3 or ACSL1 or ACSL5 | -
(reversible) (No1) | 0.00023148 prot_O60488 [extracellular] + pmet_HMR_0369_REV [cytosol] => (9Z,12Z,15Z,18Z,21Z)-TPA [cytosol] + ATP [cytosol] + CoA [cytosol] | several | - | ACSL4 | -
(reversible) (No2) | 0.00023148 prot_O95573 [extracellular] + pmet_HMR_0369_REV [cytosol] => (9Z,12Z,15Z,18Z,21Z)-TPA [cytosol] + ATP [cytosol] + CoA [cytosol] | several | - | ACSL3 | -
(reversible) (No3) | 0.00023148 prot_P33121 [extracellular] + pmet_HMR_0369_REV [cytosol] => (9Z,12Z,15Z,18Z,21Z)-TPA [cytosol] + ATP [cytosol] + CoA [cytosol] | several | - | ACSL1 | -
(reversible) (No4) | 0.00023148 prot_Q9ULC5 [extracellular] + pmet_HMR_0369_REV [cytosol] => (9Z,12Z,15Z,18Z,21Z)-TPA [cytosol] + ATP [cytosol] + CoA [cytosol] | several | - | ACSL5 | -
(No2) | 0.0095785 prot_O95573 [extracellular] + pmet_HMR_0369 [cytosol] => (9Z,12Z,15Z,18Z,21Z)-tetracosapentaenoyl-CoA [cytosol] + AMP [cytosol] + PPi [cytosol] | several | - | ACSL3 | -
(No3) | 0.0095785 prot_P33121 [extracellular] + pmet_HMR_0369 [cytosol] => (9Z,12Z,15Z,18Z,21Z)-tetracosapentaenoyl-CoA [cytosol] + AMP [cytosol] + PPi [cytosol] | several | - | ACSL1 | -
(No4) | 0.0095785 prot_Q9ULC5 [extracellular] + pmet_HMR_0369 [cytosol] => (9Z,12Z,15Z,18Z,21Z)-tetracosapentaenoyl-CoA [cytosol] + AMP [cytosol] + PPi [cytosol] | several | - | ACSL5 | -
(arm) | (6Z,9Z,12Z,15Z,18Z,21Z)-THA + ATP + CoA => pmet_HMR_0373 | cytosol | - | ACSL4 or ACSL3 or ACSL1 or ACSL5 | -
(No1) | 0.0095785 prot_O60488 [extracellular] + pmet_HMR_0373 [cytosol] => (6Z,9Z,12Z,15Z,18Z,21Z)-tetracosahexaenoyl-CoA [cytosol] + AMP [cytosol] + PPi [cytosol] | several | - | ACSL4 | -
(reversible) (arm) | (6Z,9Z,12Z,15Z,18Z,21Z)-tetracosahexaenoyl-CoA + AMP + PPi => pmet_HMR_0373_REV | cytosol | - | ACSL4 or ACSL3 or ACSL1 or ACSL5 | -
(reversible) (No1) | 0.00023148 prot_O60488 [extracellular] + pmet_HMR_0373_REV [cytosol] => (6Z,9Z,12Z,15Z,18Z,21Z)-THA [cytosol] + ATP [cytosol] + CoA [cytosol] | several | - | ACSL4 | -
(reversible) (No2) | 0.00023148 prot_O95573 [extracellular] + pmet_HMR_0373_REV [cytosol] => (6Z,9Z,12Z,15Z,18Z,21Z)-THA [cytosol] + ATP [cytosol] + CoA [cytosol] | several | - | ACSL3 | -
(reversible) (No3) | 0.00023148 prot_P33121 [extracellular] + pmet_HMR_0373_REV [cytosol] => (6Z,9Z,12Z,15Z,18Z,21Z)-THA [cytosol] + ATP [cytosol] + CoA [cytosol] | several | - | ACSL1 | -
(reversible) (No4) | 0.00023148 prot_Q9ULC5 [extracellular] + pmet_HMR_0373_REV [cytosol] => (6Z,9Z,12Z,15Z,18Z,21Z)-THA [cytosol] + ATP [cytosol] + CoA [cytosol] | several | - | ACSL5 | -
(No2) | 0.0095785 prot_O95573 [extracellular] + pmet_HMR_0373 [cytosol] => (6Z,9Z,12Z,15Z,18Z,21Z)-tetracosahexaenoyl-CoA [cytosol] + AMP [cytosol] + PPi [cytosol] | several | - | ACSL3 | -
(No3) | 0.0095785 prot_P33121 [extracellular] + pmet_HMR_0373 [cytosol] => (6Z,9Z,12Z,15Z,18Z,21Z)-tetracosahexaenoyl-CoA [cytosol] + AMP [cytosol] + PPi [cytosol] | several | - | ACSL1 | -
(No4) | 0.0095785 prot_Q9ULC5 [extracellular] + pmet_HMR_0373 [cytosol] => (6Z,9Z,12Z,15Z,18Z,21Z)-tetracosahexaenoyl-CoA [cytosol] + AMP [cytosol] + PPi [cytosol] | several | - | ACSL5 | -
(arm) | (4Z,7Z,10Z,13Z,16Z,19Z)-docosahexaenoyl-CoA + AMP + PPi => pmet_HMR_0377 | cytosol | - | ACSL4 or ACSL3 or ACSL1 or ACSL5 | -
(No1) | 0.00023148 prot_O60488 [extracellular] + pmet_HMR_0377 [cytosol] => ATP [cytosol] + CoA [cytosol] + DHA [cytosol] | several | - | ACSL4 | -
(reversible) (arm) | ATP + CoA + DHA => pmet_HMR_0377_REV | cytosol | - | ACSL4 or ACSL3 or ACSL1 or ACSL5 | -
(reversible) (No1) | 0.0095785 prot_O60488 [extracellular] + pmet_HMR_0377_REV [cytosol] => (4Z,7Z,10Z,13Z,16Z,19Z)-docosahexaenoyl-CoA [cytosol] + AMP [cytosol] + PPi [cytosol] | several | - | ACSL4 | -
(reversible) (No2) | 0.0095785 prot_O95573 [extracellular] + pmet_HMR_0377_REV [cytosol] => (4Z,7Z,10Z,13Z,16Z,19Z)-docosahexaenoyl-CoA [cytosol] + AMP [cytosol] + PPi [cytosol] | several | - | ACSL3 | -
(reversible) (No3) | 0.0095785 prot_P33121 [extracellular] + pmet_HMR_0377_REV [cytosol] => (4Z,7Z,10Z,13Z,16Z,19Z)-docosahexaenoyl-CoA [cytosol] + AMP [cytosol] + PPi [cytosol] | several | - | ACSL1 | -
(reversible) (No4) | 0.0095785 prot_Q9ULC5 [extracellular] + pmet_HMR_0377_REV [cytosol] => (4Z,7Z,10Z,13Z,16Z,19Z)-docosahexaenoyl-CoA [cytosol] + AMP [cytosol] + PPi [cytosol] | several | - | ACSL5 | -
(No2) | 0.00023148 prot_O95573 [extracellular] + pmet_HMR_0377 [cytosol] => ATP [cytosol] + CoA [cytosol] + DHA [cytosol] | several | - | ACSL3 | -
(No3) | 0.00023148 prot_P33121 [extracellular] + pmet_HMR_0377 [cytosol] => ATP [cytosol] + CoA [cytosol] + DHA [cytosol] | several | - | ACSL1 | -
(No4) | 0.00023148 prot_Q9ULC5 [extracellular] + pmet_HMR_0377 [cytosol] => ATP [cytosol] + CoA [cytosol] + DHA [cytosol] | several | - | ACSL5 | -
(arm) | (11Z,14Z,17Z)-eicosatrienoic acid + ATP + CoA => pmet_HMR_0381 | cytosol | - | ACSL4 or ACSL3 or ACSL1 or ACSL5 | -
(No1) | 0.0095785 prot_O60488 [extracellular] + pmet_HMR_0381 [cytosol] => (11Z,14Z,17Z)-eicosatrienoyl-CoA [cytosol] + AMP [cytosol] + PPi [cytosol] | several | - | ACSL4 | -
(reversible) (arm) | (11Z,14Z,17Z)-eicosatrienoyl-CoA + AMP + PPi => pmet_HMR_0381_REV | cytosol | - | ACSL4 or ACSL3 or ACSL1 or ACSL5 | -
(reversible) (No1) | 0.00023148 prot_O60488 [extracellular] + pmet_HMR_0381_REV [cytosol] => (11Z,14Z,17Z)-eicosatrienoic acid [cytosol] + ATP [cytosol] + CoA [cytosol] | several | - | ACSL4 | -
(reversible) (No2) | 0.00023148 prot_O95573 [extracellular] + pmet_HMR_0381_REV [cytosol] => (11Z,14Z,17Z)-eicosatrienoic acid [cytosol] + ATP [cytosol] + CoA [cytosol] | several | - | ACSL3 | -
(reversible) (No3) | 0.00023148 prot_P33121 [extracellular] + pmet_HMR_0381_REV [cytosol] => (11Z,14Z,17Z)-eicosatrienoic acid [cytosol] + ATP [cytosol] + CoA [cytosol] | several | - | ACSL1 | -
(reversible) (No4) | 0.00023148 prot_Q9ULC5 [extracellular] + pmet_HMR_0381_REV [cytosol] => (11Z,14Z,17Z)-eicosatrienoic acid [cytosol] + ATP [cytosol] + CoA [cytosol] | several | - | ACSL5 | -
(No2) | 0.0095785 prot_O95573 [extracellular] + pmet_HMR_0381 [cytosol] => (11Z,14Z,17Z)-eicosatrienoyl-CoA [cytosol] + AMP [cytosol] + PPi [cytosol] | several | - | ACSL3 | -
(No3) | 0.0095785 prot_P33121 [extracellular] + pmet_HMR_0381 [cytosol] => (11Z,14Z,17Z)-eicosatrienoyl-CoA [cytosol] + AMP [cytosol] + PPi [cytosol] | several | - | ACSL1 | -
(No4) | 0.0095785 prot_Q9ULC5 [extracellular] + pmet_HMR_0381 [cytosol] => (11Z,14Z,17Z)-eicosatrienoyl-CoA [cytosol] + AMP [cytosol] + PPi [cytosol] | several | - | ACSL5 | -
(arm) | 13,16,19-docosatrienoic acid + ATP + CoA => pmet_HMR_0385 | cytosol | - | ACSL4 or ACSL3 or ACSL1 or ACSL5 | -
(No1) | 0.0095785 prot_O60488 [extracellular] + pmet_HMR_0385 [cytosol] => 13,16,19-docosatrienoyl-CoA [cytosol] + AMP [cytosol] + PPi [cytosol] | several | - | ACSL4 | -
(reversible) (arm) | 13,16,19-docosatrienoyl-CoA + AMP + PPi => pmet_HMR_0385_REV | cytosol | - | ACSL4 or ACSL3 or ACSL1 or ACSL5 | -
(reversible) (No1) | 0.00023148 prot_O60488 [extracellular] + pmet_HMR_0385_REV [cytosol] => 13,16,19-docosatrienoic acid [cytosol] + ATP [cytosol] + CoA [cytosol] | several | - | ACSL4 | -
(reversible) (No2) | 0.00023148 prot_O95573 [extracellular] + pmet_HMR_0385_REV [cytosol] => 13,16,19-docosatrienoic acid [cytosol] + ATP [cytosol] + CoA [cytosol] | several | - | ACSL3 | -
(reversible) (No3) | 0.00023148 prot_P33121 [extracellular] + pmet_HMR_0385_REV [cytosol] => 13,16,19-docosatrienoic acid [cytosol] + ATP [cytosol] + CoA [cytosol] | several | - | ACSL1 | -
(reversible) (No4) | 0.00023148 prot_Q9ULC5 [extracellular] + pmet_HMR_0385_REV [cytosol] => 13,16,19-docosatrienoic acid [cytosol] + ATP [cytosol] + CoA [cytosol] | several | - | ACSL5 | -
(No2) | 0.0095785 prot_O95573 [extracellular] + pmet_HMR_0385 [cytosol] => 13,16,19-docosatrienoyl-CoA [cytosol] + AMP [cytosol] + PPi [cytosol] | several | - | ACSL3 | -
(No3) | 0.0095785 prot_P33121 [extracellular] + pmet_HMR_0385 [cytosol] => 13,16,19-docosatrienoyl-CoA [cytosol] + AMP [cytosol] + PPi [cytosol] | several | - | ACSL1 | -
(No4) | 0.0095785 prot_Q9ULC5 [extracellular] + pmet_HMR_0385 [cytosol] => 13,16,19-docosatrienoyl-CoA [cytosol] + AMP [cytosol] + PPi [cytosol] | several | - | ACSL5 | -
(arm) | 10,13,16,19-docosatetraenoic acid + ATP + CoA => pmet_HMR_0389 | cytosol | - | ACSL4 or ACSL3 or ACSL1 or ACSL5 | -
(No1) | 0.0095785 prot_O60488 [extracellular] + pmet_HMR_0389 [cytosol] => 10,13,16,19-docosatetraenoyl-CoA [cytosol] + AMP [cytosol] + PPi [cytosol] | several | - | ACSL4 | -
(reversible) (arm) | 10,13,16,19-docosatetraenoyl-CoA + AMP + PPi => pmet_HMR_0389_REV | cytosol | - | ACSL4 or ACSL3 or ACSL1 or ACSL5 | -
(reversible) (No1) | 0.00023148 prot_O60488 [extracellular] + pmet_HMR_0389_REV [cytosol] => 10,13,16,19-docosatetraenoic acid [cytosol] + ATP [cytosol] + CoA [cytosol] | several | - | ACSL4 | -
(reversible) (No2) | 0.00023148 prot_O95573 [extracellular] + pmet_HMR_0389_REV [cytosol] => 10,13,16,19-docosatetraenoic acid [cytosol] + ATP [cytosol] + CoA [cytosol] | several | - | ACSL3 | -
(reversible) (No3) | 0.00023148 prot_P33121 [extracellular] + pmet_HMR_0389_REV [cytosol] => 10,13,16,19-docosatetraenoic acid [cytosol] + ATP [cytosol] + CoA [cytosol] | several | - | ACSL1 | -
(reversible) (No4) | 0.00023148 prot_Q9ULC5 [extracellular] + pmet_HMR_0389_REV [cytosol] => 10,13,16,19-docosatetraenoic acid [cytosol] + ATP [cytosol] + CoA [cytosol] | several | - | ACSL5 | -
(No2) | 0.0095785 prot_O95573 [extracellular] + pmet_HMR_0389 [cytosol] => 10,13,16,19-docosatetraenoyl-CoA [cytosol] + AMP [cytosol] + PPi [cytosol] | several | - | ACSL3 | -
(No3) | 0.0095785 prot_P33121 [extracellular] + pmet_HMR_0389 [cytosol] => 10,13,16,19-docosatetraenoyl-CoA [cytosol] + AMP [cytosol] + PPi [cytosol] | several | - | ACSL1 | -
(No4) | 0.0095785 prot_Q9ULC5 [extracellular] + pmet_HMR_0389 [cytosol] => 10,13,16,19-docosatetraenoyl-CoA [cytosol] + AMP [cytosol] + PPi [cytosol] | several | - | ACSL5 | -
(arm) | 12,15,18,21-tetracosatetraenoic acid + ATP + CoA => pmet_HMR_0393 | cytosol | - | ACSL4 or ACSL3 or ACSL1 or ACSL5 | -
(No1) | 0.0095785 prot_O60488 [extracellular] + pmet_HMR_0393 [cytosol] => 12,15,18,21-tetracosatetraenoyl-CoA [cytosol] + AMP [cytosol] + PPi [cytosol] | several | - | ACSL4 | -
(reversible) (arm) | 12,15,18,21-tetracosatetraenoyl-CoA + AMP + PPi => pmet_HMR_0393_REV | cytosol | - | ACSL4 or ACSL3 or ACSL1 or ACSL5 | -
(reversible) (No1) | 0.00023148 prot_O60488 [extracellular] + pmet_HMR_0393_REV [cytosol] => 12,15,18,21-tetracosatetraenoic acid [cytosol] + ATP [cytosol] + CoA [cytosol] | several | - | ACSL4 | -
(reversible) (No2) | 0.00023148 prot_O95573 [extracellular] + pmet_HMR_0393_REV [cytosol] => 12,15,18,21-tetracosatetraenoic acid [cytosol] + ATP [cytosol] + CoA [cytosol] | several | - | ACSL3 | -
(reversible) (No3) | 0.00023148 prot_P33121 [extracellular] + pmet_HMR_0393_REV [cytosol] => 12,15,18,21-tetracosatetraenoic acid [cytosol] + ATP [cytosol] + CoA [cytosol] | several | - | ACSL1 | -
(reversible) (No4) | 0.00023148 prot_Q9ULC5 [extracellular] + pmet_HMR_0393_REV [cytosol] => 12,15,18,21-tetracosatetraenoic acid [cytosol] + ATP [cytosol] + CoA [cytosol] | several | - | ACSL5 | -
(No2) | 0.0095785 prot_O95573 [extracellular] + pmet_HMR_0393 [cytosol] => 12,15,18,21-tetracosatetraenoyl-CoA [cytosol] + AMP [cytosol] + PPi [cytosol] | several | - | ACSL3 | -
(No3) | 0.0095785 prot_P33121 [extracellular] + pmet_HMR_0393 [cytosol] => 12,15,18,21-tetracosatetraenoyl-CoA [cytosol] + AMP [cytosol] + PPi [cytosol] | several | - | ACSL1 | -
(No4) | 0.0095785 prot_Q9ULC5 [extracellular] + pmet_HMR_0393 [cytosol] => 12,15,18,21-tetracosatetraenoyl-CoA [cytosol] + AMP [cytosol] + PPi [cytosol] | several | - | ACSL5 | -
(arm) | AMP + linoleoyl-CoA + PPi => pmet_HMR_0397 | cytosol | - | ACSL4 or ACSL3 or ACSL1 or ACSL5 | -
(No1) | 0.00023148 prot_O60488 [extracellular] + pmet_HMR_0397 [cytosol] => ATP [cytosol] + CoA [cytosol] + linoleate [cytosol] | several | - | ACSL4 | -
(reversible) (arm) | ATP + CoA + linoleate => pmet_HMR_0397_REV | cytosol | - | ACSL4 or ACSL3 or ACSL1 or ACSL5 | -
(reversible) (No1) | 0.0095785 prot_O60488 [extracellular] + pmet_HMR_0397_REV [cytosol] => AMP [cytosol] + linoleoyl-CoA [cytosol] + PPi [cytosol] | several | - | ACSL4 | -
(reversible) (No2) | 0.0095785 prot_O95573 [extracellular] + pmet_HMR_0397_REV [cytosol] => AMP [cytosol] + linoleoyl-CoA [cytosol] + PPi [cytosol] | several | - | ACSL3 | -
(reversible) (No3) | 0.0095785 prot_P33121 [extracellular] + pmet_HMR_0397_REV [cytosol] => AMP [cytosol] + linoleoyl-CoA [cytosol] + PPi [cytosol] | several | - | ACSL1 | -
(reversible) (No4) | 0.0095785 prot_Q9ULC5 [extracellular] + pmet_HMR_0397_REV [cytosol] => AMP [cytosol] + linoleoyl-CoA [cytosol] + PPi [cytosol] | several | - | ACSL5 | -
(No2) | 0.00023148 prot_O95573 [extracellular] + pmet_HMR_0397 [cytosol] => ATP [cytosol] + CoA [cytosol] + linoleate [cytosol] | several | - | ACSL3 | -
(No3) | 0.00023148 prot_P33121 [extracellular] + pmet_HMR_0397 [cytosol] => ATP [cytosol] + CoA [cytosol] + linoleate [cytosol] | several | - | ACSL1 | -
(No4) | 0.00023148 prot_Q9ULC5 [extracellular] + pmet_HMR_0397 [cytosol] => ATP [cytosol] + CoA [cytosol] + linoleate [cytosol] | several | - | ACSL5 | -
(arm) | AMP + gamma-linolenoyl-CoA + PPi => pmet_HMR_0401 | cytosol | - | ACSL4 or ACSL3 or ACSL1 or ACSL5 | -
(No1) | 0.00023148 prot_O60488 [extracellular] + pmet_HMR_0401 [cytosol] => ATP [cytosol] + CoA [cytosol] + gamma-linolenate [cytosol] | several | - | ACSL4 | -
(reversible) (arm) | ATP + CoA + gamma-linolenate => pmet_HMR_0401_REV | cytosol | - | ACSL4 or ACSL3 or ACSL1 or ACSL5 | -
(reversible) (No1) | 0.0095785 prot_O60488 [extracellular] + pmet_HMR_0401_REV [cytosol] => AMP [cytosol] + gamma-linolenoyl-CoA [cytosol] + PPi [cytosol] | several | - | ACSL4 | -
(reversible) (No2) | 0.0095785 prot_O95573 [extracellular] + pmet_HMR_0401_REV [cytosol] => AMP [cytosol] + gamma-linolenoyl-CoA [cytosol] + PPi [cytosol] | several | - | ACSL3 | -
(reversible) (No3) | 0.0095785 prot_P33121 [extracellular] + pmet_HMR_0401_REV [cytosol] => AMP [cytosol] + gamma-linolenoyl-CoA [cytosol] + PPi [cytosol] | several | - | ACSL1 | -
(reversible) (No4) | 0.0095785 prot_Q9ULC5 [extracellular] + pmet_HMR_0401_REV [cytosol] => AMP [cytosol] + gamma-linolenoyl-CoA [cytosol] + PPi [cytosol] | several | - | ACSL5 | -
(No2) | 0.00023148 prot_O95573 [extracellular] + pmet_HMR_0401 [cytosol] => ATP [cytosol] + CoA [cytosol] + gamma-linolenate [cytosol] | several | - | ACSL3 | -
(No3) | 0.00023148 prot_P33121 [extracellular] + pmet_HMR_0401 [cytosol] => ATP [cytosol] + CoA [cytosol] + gamma-linolenate [cytosol] | several | - | ACSL1 | -
(No4) | 0.00023148 prot_Q9ULC5 [extracellular] + pmet_HMR_0401 [cytosol] => ATP [cytosol] + CoA [cytosol] + gamma-linolenate [cytosol] | several | - | ACSL5 | -
(arm) | AMP + dihomo-gamma-linolenoyl-CoA + PPi => pmet_HMR_0405 | cytosol | - | ACSL4 or ACSL3 or ACSL1 or ACSL5 | -
(No1) | 0.00023148 prot_O60488 [extracellular] + pmet_HMR_0405 [cytosol] => ATP [cytosol] + CoA [cytosol] + dihomo-gamma-linolenate [cytosol] | several | - | ACSL4 | -
(reversible) (arm) | ATP + CoA + dihomo-gamma-linolenate => pmet_HMR_0405_REV | cytosol | - | ACSL4 or ACSL3 or ACSL1 or ACSL5 | -
(reversible) (No1) | 0.0095785 prot_O60488 [extracellular] + pmet_HMR_0405_REV [cytosol] => AMP [cytosol] + dihomo-gamma-linolenoyl-CoA [cytosol] + PPi [cytosol] | several | - | ACSL4 | -
(reversible) (No2) | 0.0095785 prot_O95573 [extracellular] + pmet_HMR_0405_REV [cytosol] => AMP [cytosol] + dihomo-gamma-linolenoyl-CoA [cytosol] + PPi [cytosol] | several | - | ACSL3 | -
(reversible) (No3) | 0.0095785 prot_P33121 [extracellular] + pmet_HMR_0405_REV [cytosol] => AMP [cytosol] + dihomo-gamma-linolenoyl-CoA [cytosol] + PPi [cytosol] | several | - | ACSL1 | -
(reversible) (No4) | 0.0095785 prot_Q9ULC5 [extracellular] + pmet_HMR_0405_REV [cytosol] => AMP [cytosol] + dihomo-gamma-linolenoyl-CoA [cytosol] + PPi [cytosol] | several | - | ACSL5 | -
(No2) | 0.00023148 prot_O95573 [extracellular] + pmet_HMR_0405 [cytosol] => ATP [cytosol] + CoA [cytosol] + dihomo-gamma-linolenate [cytosol] | several | - | ACSL3 | -
(No3) | 0.00023148 prot_P33121 [extracellular] + pmet_HMR_0405 [cytosol] => ATP [cytosol] + CoA [cytosol] + dihomo-gamma-linolenate [cytosol] | several | - | ACSL1 | -
(No4) | 0.00023148 prot_Q9ULC5 [extracellular] + pmet_HMR_0405 [cytosol] => ATP [cytosol] + CoA [cytosol] + dihomo-gamma-linolenate [cytosol] | several | - | ACSL5 | -
(arm) | AMP + arachidonyl-CoA + PPi => pmet_HMR_0409 | cytosol | - | ACSL4 or ACSL3 or ACSL1 or ACSL5 | -
(No1) | 0.00023148 prot_O60488 [extracellular] + pmet_HMR_0409 [cytosol] => arachidonate [cytosol] + ATP [cytosol] + CoA [cytosol] | several | - | ACSL4 | -
(reversible) (arm) | arachidonate + ATP + CoA => pmet_HMR_0409_REV | cytosol | - | ACSL4 or ACSL3 or ACSL1 or ACSL5 | -
(reversible) (No1) | 0.0095785 prot_O60488 [extracellular] + pmet_HMR_0409_REV [cytosol] => AMP [cytosol] + arachidonyl-CoA [cytosol] + PPi [cytosol] | several | - | ACSL4 | -
(reversible) (No2) | 0.0095785 prot_O95573 [extracellular] + pmet_HMR_0409_REV [cytosol] => AMP [cytosol] + arachidonyl-CoA [cytosol] + PPi [cytosol] | several | - | ACSL3 | -
(reversible) (No3) | 0.0095785 prot_P33121 [extracellular] + pmet_HMR_0409_REV [cytosol] => AMP [cytosol] + arachidonyl-CoA [cytosol] + PPi [cytosol] | several | - | ACSL1 | -
(reversible) (No4) | 0.0095785 prot_Q9ULC5 [extracellular] + pmet_HMR_0409_REV [cytosol] => AMP [cytosol] + arachidonyl-CoA [cytosol] + PPi [cytosol] | several | - | ACSL5 | -
(No2) | 0.00023148 prot_O95573 [extracellular] + pmet_HMR_0409 [cytosol] => arachidonate [cytosol] + ATP [cytosol] + CoA [cytosol] | several | - | ACSL3 | -
(No3) | 0.00023148 prot_P33121 [extracellular] + pmet_HMR_0409 [cytosol] => arachidonate [cytosol] + ATP [cytosol] + CoA [cytosol] | several | - | ACSL1 | -
(No4) | 0.00023148 prot_Q9ULC5 [extracellular] + pmet_HMR_0409 [cytosol] => arachidonate [cytosol] + ATP [cytosol] + CoA [cytosol] | several | - | ACSL5 | -
(arm) | (7Z,10Z,13Z,16Z)-docosatetraenoyl-CoA + AMP + PPi => pmet_HMR_0413 | cytosol | - | ACSL4 or ACSL3 or ACSL1 or ACSL5 | -
(No1) | 0.00023148 prot_O60488 [extracellular] + pmet_HMR_0413 [cytosol] => adrenic acid [cytosol] + ATP [cytosol] + CoA [cytosol] | several | - | ACSL4 | -
(reversible) (arm) | adrenic acid + ATP + CoA => pmet_HMR_0413_REV | cytosol | - | ACSL4 or ACSL3 or ACSL1 or ACSL5 | -
(reversible) (No1) | 0.0095785 prot_O60488 [extracellular] + pmet_HMR_0413_REV [cytosol] => (7Z,10Z,13Z,16Z)-docosatetraenoyl-CoA [cytosol] + AMP [cytosol] + PPi [cytosol] | several | - | ACSL4 | -
(reversible) (No2) | 0.0095785 prot_O95573 [extracellular] + pmet_HMR_0413_REV [cytosol] => (7Z,10Z,13Z,16Z)-docosatetraenoyl-CoA [cytosol] + AMP [cytosol] + PPi [cytosol] | several | - | ACSL3 | -
(reversible) (No3) | 0.0095785 prot_P33121 [extracellular] + pmet_HMR_0413_REV [cytosol] => (7Z,10Z,13Z,16Z)-docosatetraenoyl-CoA [cytosol] + AMP [cytosol] + PPi [cytosol] | several | - | ACSL1 | -
(reversible) (No4) | 0.0095785 prot_Q9ULC5 [extracellular] + pmet_HMR_0413_REV [cytosol] => (7Z,10Z,13Z,16Z)-docosatetraenoyl-CoA [cytosol] + AMP [cytosol] + PPi [cytosol] | several | - | ACSL5 | -
(No2) | 0.00023148 prot_O95573 [extracellular] + pmet_HMR_0413 [cytosol] => adrenic acid [cytosol] + ATP [cytosol] + CoA [cytosol] | several | - | ACSL3 | -
(No3) | 0.00023148 prot_P33121 [extracellular] + pmet_HMR_0413 [cytosol] => adrenic acid [cytosol] + ATP [cytosol] + CoA [cytosol] | several | - | ACSL1 | -
(No4) | 0.00023148 prot_Q9ULC5 [extracellular] + pmet_HMR_0413 [cytosol] => adrenic acid [cytosol] + ATP [cytosol] + CoA [cytosol] | several | - | ACSL5 | -
(arm) | (9Z,12Z,15Z,18Z)-TTA + ATP + CoA => pmet_HMR_0417 | cytosol | - | ACSL4 or ACSL3 or ACSL1 or ACSL5 | -
(No1) | 0.0095785 prot_O60488 [extracellular] + pmet_HMR_0417 [cytosol] => (9Z,12Z,15Z,18Z)-tetracosatetraenoyl-CoA [cytosol] + AMP [cytosol] + PPi [cytosol] | several | - | ACSL4 | -
(reversible) (arm) | (9Z,12Z,15Z,18Z)-tetracosatetraenoyl-CoA + AMP + PPi => pmet_HMR_0417_REV | cytosol | - | ACSL4 or ACSL3 or ACSL1 or ACSL5 | -
(reversible) (No1) | 0.00023148 prot_O60488 [extracellular] + pmet_HMR_0417_REV [cytosol] => (9Z,12Z,15Z,18Z)-TTA [cytosol] + ATP [cytosol] + CoA [cytosol] | several | - | ACSL4 | -
(reversible) (No2) | 0.00023148 prot_O95573 [extracellular] + pmet_HMR_0417_REV [cytosol] => (9Z,12Z,15Z,18Z)-TTA [cytosol] + ATP [cytosol] + CoA [cytosol] | several | - | ACSL3 | -
(reversible) (No3) | 0.00023148 prot_P33121 [extracellular] + pmet_HMR_0417_REV [cytosol] => (9Z,12Z,15Z,18Z)-TTA [cytosol] + ATP [cytosol] + CoA [cytosol] | several | - | ACSL1 | -
(reversible) (No4) | 0.00023148 prot_Q9ULC5 [extracellular] + pmet_HMR_0417_REV [cytosol] => (9Z,12Z,15Z,18Z)-TTA [cytosol] + ATP [cytosol] + CoA [cytosol] | several | - | ACSL5 | -
(No2) | 0.0095785 prot_O95573 [extracellular] + pmet_HMR_0417 [cytosol] => (9Z,12Z,15Z,18Z)-tetracosatetraenoyl-CoA [cytosol] + AMP [cytosol] + PPi [cytosol] | several | - | ACSL3 | -
(No3) | 0.0095785 prot_P33121 [extracellular] + pmet_HMR_0417 [cytosol] => (9Z,12Z,15Z,18Z)-tetracosatetraenoyl-CoA [cytosol] + AMP [cytosol] + PPi [cytosol] | several | - | ACSL1 | -
(No4) | 0.0095785 prot_Q9ULC5 [extracellular] + pmet_HMR_0417 [cytosol] => (9Z,12Z,15Z,18Z)-tetracosatetraenoyl-CoA [cytosol] + AMP [cytosol] + PPi [cytosol] | several | - | ACSL5 | -
(arm) | (6Z,9Z,12Z,15Z,18Z)-TPA + ATP + CoA => pmet_HMR_0421 | cytosol | - | ACSL4 or ACSL3 or ACSL1 or ACSL5 | -
(No1) | 0.0095785 prot_O60488 [extracellular] + pmet_HMR_0421 [cytosol] => (6Z,9Z,12Z,15Z,18Z)-tetracosapentaenoyl-CoA [cytosol] + AMP [cytosol] + PPi [cytosol] | several | - | ACSL4 | -
(reversible) (arm) | (6Z,9Z,12Z,15Z,18Z)-tetracosapentaenoyl-CoA + AMP + PPi => pmet_HMR_0421_REV | cytosol | - | ACSL4 or ACSL3 or ACSL1 or ACSL5 | -
(reversible) (No1) | 0.00023148 prot_O60488 [extracellular] + pmet_HMR_0421_REV [cytosol] => (6Z,9Z,12Z,15Z,18Z)-TPA [cytosol] + ATP [cytosol] + CoA [cytosol] | several | - | ACSL4 | -
(reversible) (No2) | 0.00023148 prot_O95573 [extracellular] + pmet_HMR_0421_REV [cytosol] => (6Z,9Z,12Z,15Z,18Z)-TPA [cytosol] + ATP [cytosol] + CoA [cytosol] | several | - | ACSL3 | -
(reversible) (No3) | 0.00023148 prot_P33121 [extracellular] + pmet_HMR_0421_REV [cytosol] => (6Z,9Z,12Z,15Z,18Z)-TPA [cytosol] + ATP [cytosol] + CoA [cytosol] | several | - | ACSL1 | -
(reversible) (No4) | 0.00023148 prot_Q9ULC5 [extracellular] + pmet_HMR_0421_REV [cytosol] => (6Z,9Z,12Z,15Z,18Z)-TPA [cytosol] + ATP [cytosol] + CoA [cytosol] | several | - | ACSL5 | -
(No2) | 0.0095785 prot_O95573 [extracellular] + pmet_HMR_0421 [cytosol] => (6Z,9Z,12Z,15Z,18Z)-tetracosapentaenoyl-CoA [cytosol] + AMP [cytosol] + PPi [cytosol] | several | - | ACSL3 | -
(No3) | 0.0095785 prot_P33121 [extracellular] + pmet_HMR_0421 [cytosol] => (6Z,9Z,12Z,15Z,18Z)-tetracosapentaenoyl-CoA [cytosol] + AMP [cytosol] + PPi [cytosol] | several | - | ACSL1 | -
(No4) | 0.0095785 prot_Q9ULC5 [extracellular] + pmet_HMR_0421 [cytosol] => (6Z,9Z,12Z,15Z,18Z)-tetracosapentaenoyl-CoA [cytosol] + AMP [cytosol] + PPi [cytosol] | several | - | ACSL5 | -
(arm) | (4Z,7Z,10Z,13Z,16Z)-DPA + ATP + CoA => pmet_HMR_0425 | cytosol | - | ACSL4 or ACSL3 or ACSL1 or ACSL5 | -
(No1) | 0.0095785 prot_O60488 [extracellular] + pmet_HMR_0425 [cytosol] => (4Z,7Z,10Z,13Z,16Z)-docosapentaenoyl-CoA [cytosol] + AMP [cytosol] + PPi [cytosol] | several | - | ACSL4 | -
(reversible) (arm) | (4Z,7Z,10Z,13Z,16Z)-docosapentaenoyl-CoA + AMP + PPi => pmet_HMR_0425_REV | cytosol | - | ACSL4 or ACSL3 or ACSL1 or ACSL5 | -
(reversible) (No1) | 0.00023148 prot_O60488 [extracellular] + pmet_HMR_0425_REV [cytosol] => (4Z,7Z,10Z,13Z,16Z)-DPA [cytosol] + ATP [cytosol] + CoA [cytosol] | several | - | ACSL4 | -
(reversible) (No2) | 0.00023148 prot_O95573 [extracellular] + pmet_HMR_0425_REV [cytosol] => (4Z,7Z,10Z,13Z,16Z)-DPA [cytosol] + ATP [cytosol] + CoA [cytosol] | several | - | ACSL3 | -
(reversible) (No3) | 0.00023148 prot_P33121 [extracellular] + pmet_HMR_0425_REV [cytosol] => (4Z,7Z,10Z,13Z,16Z)-DPA [cytosol] + ATP [cytosol] + CoA [cytosol] | several | - | ACSL1 | -
(reversible) (No4) | 0.00023148 prot_Q9ULC5 [extracellular] + pmet_HMR_0425_REV [cytosol] => (4Z,7Z,10Z,13Z,16Z)-DPA [cytosol] + ATP [cytosol] + CoA [cytosol] | several | - | ACSL5 | -
(No2) | 0.0095785 prot_O95573 [extracellular] + pmet_HMR_0425 [cytosol] => (4Z,7Z,10Z,13Z,16Z)-docosapentaenoyl-CoA [cytosol] + AMP [cytosol] + PPi [cytosol] | several | - | ACSL3 | -
(No3) | 0.0095785 prot_P33121 [extracellular] + pmet_HMR_0425 [cytosol] => (4Z,7Z,10Z,13Z,16Z)-docosapentaenoyl-CoA [cytosol] + AMP [cytosol] + PPi [cytosol] | several | - | ACSL1 | -
(No4) | 0.0095785 prot_Q9ULC5 [extracellular] + pmet_HMR_0425 [cytosol] => (4Z,7Z,10Z,13Z,16Z)-docosapentaenoyl-CoA [cytosol] + AMP [cytosol] + PPi [cytosol] | several | - | ACSL5 | -
(arm) | (11Z,14Z)-eicosadienoic acid + ATP + CoA => pmet_HMR_0429 | cytosol | - | ACSL4 or ACSL3 or ACSL1 or ACSL5 | -
(No1) | 0.0095785 prot_O60488 [extracellular] + pmet_HMR_0429 [cytosol] => (11Z,14Z)-eicosadienoyl-CoA [cytosol] + AMP [cytosol] + PPi [cytosol] | several | - | ACSL4 | -
(reversible) (arm) | (11Z,14Z)-eicosadienoyl-CoA + AMP + PPi => pmet_HMR_0429_REV | cytosol | - | ACSL4 or ACSL3 or ACSL1 or ACSL5 | -
(reversible) (No1) | 0.00023148 prot_O60488 [extracellular] + pmet_HMR_0429_REV [cytosol] => (11Z,14Z)-eicosadienoic acid [cytosol] + ATP [cytosol] + CoA [cytosol] | several | - | ACSL4 | -
(reversible) (No2) | 0.00023148 prot_O95573 [extracellular] + pmet_HMR_0429_REV [cytosol] => (11Z,14Z)-eicosadienoic acid [cytosol] + ATP [cytosol] + CoA [cytosol] | several | - | ACSL3 | -
(reversible) (No3) | 0.00023148 prot_P33121 [extracellular] + pmet_HMR_0429_REV [cytosol] => (11Z,14Z)-eicosadienoic acid [cytosol] + ATP [cytosol] + CoA [cytosol] | several | - | ACSL1 | -
(reversible) (No4) | 0.00023148 prot_Q9ULC5 [extracellular] + pmet_HMR_0429_REV [cytosol] => (11Z,14Z)-eicosadienoic acid [cytosol] + ATP [cytosol] + CoA [cytosol] | several | - | ACSL5 | -
(No2) | 0.0095785 prot_O95573 [extracellular] + pmet_HMR_0429 [cytosol] => (11Z,14Z)-eicosadienoyl-CoA [cytosol] + AMP [cytosol] + PPi [cytosol] | several | - | ACSL3 | -
(No3) | 0.0095785 prot_P33121 [extracellular] + pmet_HMR_0429 [cytosol] => (11Z,14Z)-eicosadienoyl-CoA [cytosol] + AMP [cytosol] + PPi [cytosol] | several | - | ACSL1 | -
(No4) | 0.0095785 prot_Q9ULC5 [extracellular] + pmet_HMR_0429 [cytosol] => (11Z,14Z)-eicosadienoyl-CoA [cytosol] + AMP [cytosol] + PPi [cytosol] | several | - | ACSL5 | -
(arm) | (13Z,16Z)-docosadienoic acid + ATP + CoA => pmet_HMR_0433 | cytosol | - | ACSL4 or ACSL3 or ACSL1 or ACSL5 | -
(No1) | 0.0095785 prot_O60488 [extracellular] + pmet_HMR_0433 [cytosol] => (13Z,16Z)-docosadienoyl-CoA [cytosol] + AMP [cytosol] + PPi [cytosol] | several | - | ACSL4 | -
(reversible) (arm) | (13Z,16Z)-docosadienoyl-CoA + AMP + PPi => pmet_HMR_0433_REV | cytosol | - | ACSL4 or ACSL3 or ACSL1 or ACSL5 | -
(reversible) (No1) | 0.00023148 prot_O60488 [extracellular] + pmet_HMR_0433_REV [cytosol] => (13Z,16Z)-docosadienoic acid [cytosol] + ATP [cytosol] + CoA [cytosol] | several | - | ACSL4 | -
(reversible) (No2) | 0.00023148 prot_O95573 [extracellular] + pmet_HMR_0433_REV [cytosol] => (13Z,16Z)-docosadienoic acid [cytosol] + ATP [cytosol] + CoA [cytosol] | several | - | ACSL3 | -
(reversible) (No3) | 0.00023148 prot_P33121 [extracellular] + pmet_HMR_0433_REV [cytosol] => (13Z,16Z)-docosadienoic acid [cytosol] + ATP [cytosol] + CoA [cytosol] | several | - | ACSL1 | -
(reversible) (No4) | 0.00023148 prot_Q9ULC5 [extracellular] + pmet_HMR_0433_REV [cytosol] => (13Z,16Z)-docosadienoic acid [cytosol] + ATP [cytosol] + CoA [cytosol] | several | - | ACSL5 | -
(No2) | 0.0095785 prot_O95573 [extracellular] + pmet_HMR_0433 [cytosol] => (13Z,16Z)-docosadienoyl-CoA [cytosol] + AMP [cytosol] + PPi [cytosol] | several | - | ACSL3 | -
(No3) | 0.0095785 prot_P33121 [extracellular] + pmet_HMR_0433 [cytosol] => (13Z,16Z)-docosadienoyl-CoA [cytosol] + AMP [cytosol] + PPi [cytosol] | several | - | ACSL1 | -
(No4) | 0.0095785 prot_Q9ULC5 [extracellular] + pmet_HMR_0433 [cytosol] => (13Z,16Z)-docosadienoyl-CoA [cytosol] + AMP [cytosol] + PPi [cytosol] | several | - | ACSL5 | -
(arm) | 10,13,16-docosatrienoyl-CoA + AMP + PPi => pmet_HMR_0437 | cytosol | - | ACSL4 or ACSL3 or ACSL1 or ACSL5 | -
(No1) | 0.00023148 prot_O60488 [extracellular] + pmet_HMR_0437 [cytosol] => 10,13,16-docosatriynoic acid [cytosol] + ATP [cytosol] + CoA [cytosol] | several | - | ACSL4 | -
(reversible) (arm) | 10,13,16-docosatriynoic acid + ATP + CoA => pmet_HMR_0437_REV | cytosol | - | ACSL4 or ACSL3 or ACSL1 or ACSL5 | -
(reversible) (No1) | 0.0095785 prot_O60488 [extracellular] + pmet_HMR_0437_REV [cytosol] => 10,13,16-docosatrienoyl-CoA [cytosol] + AMP [cytosol] + PPi [cytosol] | several | - | ACSL4 | -
(reversible) (No2) | 0.0095785 prot_O95573 [extracellular] + pmet_HMR_0437_REV [cytosol] => 10,13,16-docosatrienoyl-CoA [cytosol] + AMP [cytosol] + PPi [cytosol] | several | - | ACSL3 | -
(reversible) (No3) | 0.0095785 prot_P33121 [extracellular] + pmet_HMR_0437_REV [cytosol] => 10,13,16-docosatrienoyl-CoA [cytosol] + AMP [cytosol] + PPi [cytosol] | several | - | ACSL1 | -
(reversible) (No4) | 0.0095785 prot_Q9ULC5 [extracellular] + pmet_HMR_0437_REV [cytosol] => 10,13,16-docosatrienoyl-CoA [cytosol] + AMP [cytosol] + PPi [cytosol] | several | - | ACSL5 | -
(No2) | 0.00023148 prot_O95573 [extracellular] + pmet_HMR_0437 [cytosol] => 10,13,16-docosatriynoic acid [cytosol] + ATP [cytosol] + CoA [cytosol] | several | - | ACSL3 | -
(No3) | 0.00023148 prot_P33121 [extracellular] + pmet_HMR_0437 [cytosol] => 10,13,16-docosatriynoic acid [cytosol] + ATP [cytosol] + CoA [cytosol] | several | - | ACSL1 | -
(No4) | 0.00023148 prot_Q9ULC5 [extracellular] + pmet_HMR_0437 [cytosol] => 10,13,16-docosatriynoic acid [cytosol] + ATP [cytosol] + CoA [cytosol] | several | - | ACSL5 | -